Pterin biosynthesis in Ralstonia pseudosolanacearum GMI1000
Subsystem of Ralstonia solanacearum GMI1000 SEED model (ModelSEED/ProjectNotebooks), a genome-scale metabolic model of Ralstonia pseudosolanacearum GMI1000. It holds 6 reactions and 4 genes.

reaction | equation | compartment | EC | gene rule | PMID
rxn00302: GTP 7,8-8,9-dihydrolase | H2O + GTP => Formamidopyrimidine nucleoside triphosphate | cytosol | 3.5.4.16 | (peg.1387) or (peg.2220) | -
rxn03419: Formamidopyrimidine nucleoside triphosphate 7,8-8,9-dihydrolase | H2O + Formamidopyrimidine nucleoside triphosphate <=> Formate + H+ + 2,5-Diaminopyrimidine nucleoside triphosphate | cytosol | 3.5.4.16 | (peg.1387) or (peg.2220) | -
rxn03421: GTP 7,8-8,9-dihydrolase | 2,5-Diaminopyrimidine nucleoside triphosphate <=> 2,5-Diamino-6-(5'-triphosphoryl-3',4'-trihydroxy-2'-oxopentyl)- amino-4-oxopyrimidine | cytosol | 3.5.4.16 | (peg.1387) or (peg.2220) | -
rxn03174: 2-Amino-4-hydroxy-6-(erythro-1,2,3-trihydroxypropyl) | 2,5-Diamino-6-(5'-triphosphoryl-3',4'-trihydroxy-2'-oxopentyl)- amino-4-oxopyrimidine => H2O + 7,8-Dihydroneopterin 3'-triphosphate | cytosol | 3.5.4.16 | (peg.1387) or (peg.2220) | -
rxn04989: L-phenylalanine,tetrahydrobiopterin:oxygen | O2 + L-Phenylalanine + Tetrahydrobiopterin => L-Tyrosine + 4a-Hydroxytetrahydrobiopterin | cytosol | 1.14.16.1 | peg.3353 | -
rxn03236: 4a-hydroxytetrahydrobiopterin hydro-lyase | 4a-Hydroxytetrahydrobiopterin <=> H2O + Dihydrobiopterin | cytosol | 4.2.1.96 | peg.3354 | -

Genes: peg.1387, peg.2220, peg.3354, peg.3353